v4.1.2 (Halion1/dFBA-Y.lipo): Selenocompound metabolism
Organism: Yarrowia lipolytica
11 reactions and 11 genes.

1. methionyl-tRNA synthetase (y000730), EC 6.1.1.10
   ATP + L-methionine + tRNA(Met), mitchondrial => AMP + diphosphate + Met-tRNA(Met)  (mitochondrion)
   Genes: YALI0D03619g
   Evidence: PMID 2645139
   KEGG R03659
   Note: Reaction included due to orthology and bidirectional BLAST with S. cerevisiae gene, added by getModelFromHomology

2. sulfate adenylyltransferase (y001025), EC 2.7.7.4
   ATP + H+ + sulphate => 5'-adenylyl sulfate + diphosphate  (cytoplasm)
   Genes: YALI0B08184g
   Evidence: PMID 197388
   KEGG R00529
   Note: Reaction included due to orthology and bidirectional BLAST with S. cerevisiae gene, added by getModelFromHomology

3. thioredoxin reductase (NADPH) (y001038), EC 1.8.1.9
   H+ + NADPH + TRX1 disulphide => NADP(+) + TRX1  (cytoplasm)
   Genes: YALI0D27126g and YALI0E19448g
   KEGG R02016
   Note: Reaction included due to orthology and bidirectional BLAST with S. cerevisiae gene, added by getModelFromHomology, manual curated grRules

4. thioredoxin reductase (NADPH) (y001039), EC 1.8.1.7, 1.8.1.9
   H+ + NADPH + TRX1 disulphide => NADP(+) + TRX1  (mitochondrion)
   Genes: (YALI0F01496g and YALI0D27126g) or (YALI0F01496g and YALI0E18029g)
   Evidence: PMID 15701801
   KEGG R02016
   Note: Reaction included due to orthology and bidirectional BLAST with S. cerevisiae gene, added by getModelFromHomology, manual curated grRules

5. 5-methyltetrahydropteroyltriglutamate-homocysteine S-methyltransferase (y000085), EC 2.1.1.14
   5-methyltetrahydropteroyltri-L-glutamic acid + L-homocysteine => L-methionine + tetrahydropteroyltri-L-glutamic acid  (cytoplasm)
   Genes: YALI0E12683g
   Evidence: PMID 3542720
   KEGG R04405
   Note: Reaction included due to orthology and bidirectional BLAST with S. cerevisiae gene, added by getModelFromHomology

6. methionyl-tRNA synthetase (y000729), EC 6.1.1.10
   ATP + L-methionine + tRNA(Met) => AMP + diphosphate + Met-tRNA(Met)  (cytoplasm)
   Genes: YALI0F29843g
   Evidence: PMID 6304034
   KEGG R03659
   Note: Reaction included due to orthology and bidirectional BLAST with S. cerevisiae gene, added by getModelFromHomology

7. cystathionine b-lyase (y000308), EC 4.4.1.8
   H2O + L-cystathionine => ammonium + L-homocysteine + pyruvate  (cytoplasm)
   Genes: YALI0D00605g
   Evidence: PMID 10922376
   Note: Reaction included due to orthology and bidirectional BLAST with S. cerevisiae gene, added by getModelFromHomology

8. methionine synthase (y000727), EC 2.1.1.14
   5-methyltetrahydrofolate + L-homocysteine => H+ + L-methionine + THF  (cytoplasm)
   Genes: YALI0E12683g
   Evidence: PMID 16083849
   KEGG R00946
   Note: Reaction included due to orthology and bidirectional BLAST with S. cerevisiae gene, added by getModelFromHomology

9. cystathionine g-lyase (y000310), EC 4.4.1.1
   H2O + L-cystathionine => 2-oxobutanoate + ammonium + L-cysteine  (cytoplasm)
   Genes: YALI0D00605g or YALI0F05874g
   Evidence: PMID 1577698

10. cystathionine gamma-synthase (y000311), EC 2.5.1.48
   L-cysteine + O-acetyl-L-homoserine => acetate + H+ + L-cystathionine  (cytoplasm)
   Genes: YALI0D17402g
   Evidence: PMID 10821189
   KEGG R03217
   Note: Reaction included due to orthology and bidirectional BLAST with S. cerevisiae gene, added by getModelFromHomology

11. O-succinylhomoserine lyase (L-cysteine) (y000815), EC 4.4.1.1
   L-cysteine + O-succinyl-L-homoserine <=> H+ + L-cystathionine + succinate  (cytoplasm)
   Genes: YALI0D00605g or YALI0F05874g
   Evidence: PMID 8511969
   KEGG R03260